blankName (SysBioChalmers/Yarrowia_Multifactor): Transport, ER membrane to vacuolar membrane
Organism: Yarrowia lipolytica CLIB122
14 reactions.

1. phosphatidate transport, ER membrane-vacuolar membrane (3829g)
   phosphatidate [endoplasmic reticulum membrane] => phosphatidate [vacuolar membrane]

2. phosphatidate transport, ER membrane-vacuolar membrane (reversible) (3829g_REV)
   phosphatidate [vacuolar membrane] => phosphatidate [endoplasmic reticulum membrane]

3. 1-phosphatidyl-1D-myo-inositol transport, ER membrane-vacuolar membrane (3837g)
   1-phosphatidyl-1D-myo-inositol [endoplasmic reticulum membrane] => 1-phosphatidyl-1D-myo-inositol [vacuolar membrane]

4. 1-phosphatidyl-1D-myo-inositol transport, ER membrane-vacuolar membrane (reversible) (3837g_REV)
   1-phosphatidyl-1D-myo-inositol [vacuolar membrane] => 1-phosphatidyl-1D-myo-inositol [endoplasmic reticulum membrane]

5. phosphatidyl-L-serine transport, ER membrane-vacuolar membrane (3845g)
   phosphatidyl-L-serine [endoplasmic reticulum membrane] => phosphatidyl-L-serine [vacuolar membrane]

6. phosphatidyl-L-serine transport, ER membrane-vacuolar membrane (reversible) (3845g_REV)
   phosphatidyl-L-serine [vacuolar membrane] => phosphatidyl-L-serine [endoplasmic reticulum membrane]

7. phosphatidylethanolamine transport, vacuolar membrane-ER membrane (3853g)
   phosphatidylethanolamine [vacuolar membrane] => phosphatidylethanolamine [endoplasmic reticulum membrane]

8. phosphatidylethanolamine transport, vacuolar membrane-ER membrane (reversible) (3853g_REV)
   phosphatidylethanolamine [endoplasmic reticulum membrane] => phosphatidylethanolamine [vacuolar membrane]

9. 1-phosphatidyl-1D-myo-inositol 3-phosphate transport, vacuolar membrane-ER membrane (3861g)
   1-phosphatidyl-1D-myo-inositol 3-phosphate [vacuolar membrane] => 1-phosphatidyl-1D-myo-inositol 3-phosphate [endoplasmic reticulum membrane]

10. 1-phosphatidyl-1D-myo-inositol 3-phosphate transport, vacuolar membrane-ER membrane (reversible) (3861g_REV)
   1-phosphatidyl-1D-myo-inositol 3-phosphate [endoplasmic reticulum membrane] => 1-phosphatidyl-1D-myo-inositol 3-phosphate [vacuolar membrane]

11. 1-phosphatidyl-1D-myo-inositol 3-phosphate transport, vacuolar membrane-Golgi membrane (3941g)
   1-phosphatidyl-1D-myo-inositol 3-phosphate [vacuolar membrane] => 1-phosphatidyl-1D-myo-inositol 3-phosphate [Golgi membrane]

12. 1-phosphatidyl-1D-myo-inositol 3-phosphate transport, vacuolar membrane-Golgi membrane (reversible) (3941g_REV)
   1-phosphatidyl-1D-myo-inositol 3-phosphate [Golgi membrane] => 1-phosphatidyl-1D-myo-inositol 3-phosphate [vacuolar membrane]

13. 1-phosphatidyl-1D-myo-inositol 3,5-bisphosphate transport, vacuolar membrane-cell envelope (3949g)
   1-phosphatidyl-1D-myo-inositol 3,5-bisphosphate [vacuolar membrane] => 1-phosphatidyl-1D-myo-inositol 3,5-bisphosphate [cell envelope]

14. 1-phosphatidyl-1D-myo-inositol 3,5-bisphosphate transport, vacuolar membrane-cell envelope (reversible) (3949g_REV)
   1-phosphatidyl-1D-myo-inositol 3,5-bisphosphate [cell envelope] => 1-phosphatidyl-1D-myo-inositol 3,5-bisphosphate [vacuolar membrane]